Organism: Hafnia alvei ATCC 51873
Category: Metabolite Pathway / Metabolic
Propagated by homology from SMP0001767

Summary
Phospholipids are membrane components in E. coli. The major phospholipids of E. coli are phosphatidylethanolamine, phosphatidylglycerol, and cardiolipin. All phospholipids contain sn-glycerol-3-phosphate esterified with fatty acids at the sn-1 and sn-2 positions. The reaction starts from a glycerone phosphate (dihydroxyacetone phosphate) produced in glycolysis. The glycerone phosphate is transformed into an sn-glycerol 3-phosphate (glycerol 3 phosphate) by NADPH-driven glycerol-3-phosphate dehydrogenase. sn-Glycerol 3-phosphate is transformed to a 1-acyl-sn-glycerol 3-phosphate (lysophosphatidic acid). This can be achieved by an sn-glycerol-3-phosphate acyltransferase that interacts either with a long-chain acyl-CoA or with an acyl-[acp]. The 1-acyl-sn-glycerol 3-phosphate is transformed into a 1,2-diacyl-sn-glycerol 3-phosphate (phosphatidic acid) through a 1-acylglycerol-3-phosphate O-acyltransferase. This compound is then converted into a CPD-diacylglycerol through a CTP phosphatidate cytididyltransferase. CPD-diacylglycerol can be transformed either into an L-1-phosphatidylserine or an L-1-phosphatidylglycerol-phosphate through a phosphatidylserine synthase or a phosphatidylglycerophosphate synthase, respectively. The L-1-phosphatidylserine transforms into L-1-phosphatidylethanolamine through a phosphatidylserine decarboxylase. On the other hand, L-1-phosphatidylglycerol-phosphate gets transformed into an L-1-phosphatidyl-glycerol through a phosphatidylglycerophosphatase. These 2 products combine to produce a cardiolipin and an ethanolamine. The L-1 phosphatidyl-glycerol can also interact with cardiolipin synthase resulting in a glycerol and a cardiolipin.

Pathway: Phospholipid Biosynthesis CL(10:0/16:1(9Z)/10:0/16:1(9Z)) (SMP0560746)